Drug metabolism in Homo sapiens (part 5 of 7)
Subsystem of Recon3D (esig626/Metabolic_Networks), a genome-scale metabolic model of Homo sapiens. It holds 573 reactions and 55 genes.

315. conversion of simvastatin pro-drug to active form (SMVHYDROhep), EC 3.1.1.2
   H2O + simvastatin lactone form -> H+ + simvastatin dihydroxy acid form  (cytosol)
   Genes: PON3
   Evidence: PMID 1976071, 9321523, 1971563, 11950779
   Note: the pro-durg undrgoes hydrolysis to release the hydroxy acid form, which is the most potent inhibitor of HMG-CoA reductase enzyme. Dogs are most comparable to humans for metabolism of xenobiotics, where, the acid form is then released into plasma after extensive metabolism.

316. efflux of simvastatin dihydroxy acid form into bile (SMVACIDATPteb)
   H2O [cytosol] + ATP [cytosol] + simvastatin dihydroxy acid form [cytosol] -> H+ [cytosol] + ADP [cytosol] + Orthophosphate [cytosol] + simvastatin dihydroxy acid form [extracellular space]
   Genes: ABCB1
   Evidence: PMID 19482594, 16321621, 15497697
   Note: Canalicular excretion of biliary constituents is the rate-limiting step of bile formation since biliary constituents are excreted against high concentration gradients into bile. ABC transporters on the canalicular membrane (facing bile) export drugs into the bile. Overlapping substrate specificities between the uptake transporters (OATP family) ; efflux transporters (MRP family) make the vectorial transport of organic anions highly efficient. Similar transport systems also are present in the intestine, renal tubules, ; endothelial cells of the brain capillaries. Further, ABCB1 has been shown t

317. efflux of simvastatin dihydroxy acid form into hepatic vein (SMVACIDtev)
   simvastatin dihydroxy acid form [cytosol] <-> simvastatin dihydroxy acid form [extracellular space]
   Evidence: PMID 1971563
   Note: dogs are most comparable to humans for xenobiotic metabolism. In dogs, 7% of simvastatin ; 20% of simvastatin acid reached systemic circulation unchanged.

318. conversion of open acid form to lactone form of simvastatin (SMVLAChep)
   ATP + simvastatin dihydroxy acid form -> AMP + Diphosphate + simvastatin lactone form  (cytosol)
   Evidence: PMID 11950779
   Note: The glucuronidation pathway has been confirmed in human hepatocytes for hydroxy acid forms of simvastatin, atorvastatin & cerivastatin.

319. SMVitr
   simvastatin lactone form [cytosol] <-> simvastatin lactone form [endoplasmic reticulum]

320. formation of 3,5-dihydrodoil simvastatin (35DSMVhep), EC 1.14.13.-, 1.14.14.1
   Oxygen + H+ + NADPH + simvastatin lactone form -> H2O + NADP+ + 3',5'-dihydrodiol-simvastatin-lactone form  (endoplasmic reticulum)
   Genes: CYP3A4 or CYP3A5 or CYP2C8 or CYP2D6
   Evidence: PMID 9321523
   Note: The 3,5-dihydrodiol Simvastatin, an inactive metabolite, has not been reported previously. This metabolite also has been identified upon incubation of Simvastatin with rat liver microsomal preparations (unpublished results). One water molecule added to substrate side for element balance.

321. 35DSMVitr
   3',5'-dihydrodiol-simvastatin-lactone form [endoplasmic reticulum] <-> 3',5'-dihydrodiol-simvastatin-lactone form [cytosol]

322. efflux of 3,5-dihydrodiol-simvastatin-lactone form into bile (35DSMVteb)
   H2O [cytosol] + ATP [cytosol] + 3',5'-dihydrodiol-simvastatin-lactone form [cytosol] -> H+ [cytosol] + ADP [cytosol] + Orthophosphate [cytosol] + 3',5'-dihydrodiol-simvastatin-lactone form [extracellular space]
   Evidence: PMID 19482594, 16321621, 15497697
   Note: Canalicular excretion of biliary constituents is the rate-limiting step of bile formation since biliary constituents are excreted against high concentration gradients into bile. ABC transporters on the canalicular membrane (facing bile) export drugs into the bile. Overlapping substrate specificities between the uptake transporters (OATP family) ; efflux transporters (MRP family) make the vectorial transport of organic anions highly efficient. Similar transport systems also are present in the intestine, renal tubules, ; endothelial cells of the brain capillaries. Further, ABCB1 has been shown t

323. oxidation of simvastatin to 6-beta-hydroxy simvastatin (6HSMVhep), EC 1.14.13.-, 1.14.14.1
   Oxygen + H+ + NADPH + simvastatin lactone form -> H2O + NADP+ + 6'-beta-hydroxy simvastatin lactone  (endoplasmic reticulum)
   Genes: CYP3A4 or CYP3A5 or CYP2C8 or CYP2D6
   Evidence: PMID 9321523, 9804052, 1976071, 1971563, 15998357, 9217719, 16388406, 20962060
   Note: CYP3A4 exhibited higher affinity (> 3 fold) for Simvastatin than CYP3A5 (PMID: 9321523). Both the lactone ; acid forms of simvastatin ; its close structural analogue lovastatin markedly inhibited CYP2C8 activity (PMID: 15998357). CYP2D6 gene product may also metabolize simvastatin (PMID: 9217719). Additionally, bacterial CYP102A1 has been shown to produce human simvastatin ; lovastatin metabolites like 6beta-hydroxy ; 6-exomethylene metabolites (PMID: 20962060).

324. acid catalyzed rearrangement of 6-beta-hydroxy-simvastatin to 3-hydroxy simvastatin (3HSMVhep), EC 1.14.13.-, 1.14.14.1
   6'-beta-hydroxy simvastatin lactone -> 3'-hydroxy-simvastatin-lactone form  (endoplasmic reticulum)
   Genes: CYP3A4 or CYP3A5 or CYP2C8 or CYP2D6
   Evidence: PMID 9321523, 9804052, 1976071, 1971563, 15998357, 9217719, 16388406, 20962060
   Note: CYP3A4 exhibited higher affinity (> 3 fold) for Simvastatin than CYP3A5 (PMID: 9321523). Both the lactone ; acid forms of simvastatin ; its close structural analogue lovastatin markedly inhibited CYP2C8 activity (PMID: 15998357). CYP2D6 gene product may also metabolize simvastatin (PMID: 9217719). Additionally, bacterial CYP102A1 has been shown to produce human simvastatin ; lovastatin metabolites like 6beta-hydroxy ; 6-exomethylene metabolites (PMID: 20962060).

325. 3HSMVitr
   3'-hydroxy-simvastatin-lactone form [endoplasmic reticulum] <-> 3'-hydroxy-simvastatin-lactone form [cytosol]

326. conversion of 3-hydroxy simvastatin lactone to acid form (3HSMVACIDhep), EC 3.1.1.2
   H2O + 3'-hydroxy-simvastatin-lactone form -> H+ + 3'-hydroxy-simvastatin-acid form  (cytosol)
   Genes: PON3
   Evidence: PMID 1976071, 9321523
   Note: this acid form of simvastatin has no inhibitory action on HMG-CoA reductase, but found in biliary secretion.

327. efflux of 3-hydroxy-simvastatin-acid form into bile (3HSMVACIDteb)
   H2O [cytosol] + ATP [cytosol] + 3'-hydroxy-simvastatin-acid form [cytosol] -> H+ [cytosol] + ADP [cytosol] + Orthophosphate [cytosol] + 3'-hydroxy-simvastatin-acid form [extracellular space]
   Evidence: PMID 19482594, 16321621, 15497697
   Note: Canalicular excretion of biliary constituents is the rate-limiting step of bile formation since biliary constituents are excreted against high concentration gradients into bile. ABC transporters on the canalicular membrane (facing bile) export drugs into the bile. Overlapping substrate specificities between the uptake transporters (OATP family) ; efflux transporters (MRP family) make the vectorial transport of organic anions highly efficient. Similar transport systems also are present in the intestine, renal tubules, ; endothelial cells of the brain capillaries. Further, ABCB1 has been shown t

328. 6HSMVitr
   6'-beta-hydroxy simvastatin lactone [endoplasmic reticulum] <-> 6'-beta-hydroxy simvastatin lactone [cytosol]

329. conversion of 6-beta-hydroxy simvastatin lactone to acid form (6HSMVACIDhep), EC 3.1.1.2
   H2O + 6'-beta-hydroxy simvastatin lactone -> H+ + 6'-beta-hydroxy simvastatin acid  (cytosol)
   Genes: PON3
   Evidence: PMID 1976071, 9321523
   Note: biliary excretion of the acid forms of the simvastatin metabolites were observed. 6-beta-hydroxy simvastatin acid inhibits HMG-CoA reductase (50% inhibitory action of simvastatin dihydroxy form).

330. efflux of 6-beta-hydroxy simvastatin acid into bile (6HSMVACIDteb)
   H2O [cytosol] + ATP [cytosol] + 6'-beta-hydroxy simvastatin acid [cytosol] -> H+ [cytosol] + ADP [cytosol] + Orthophosphate [cytosol] + 6'-beta-hydroxy simvastatin acid [extracellular space]
   Evidence: PMID 19482594, 16321621, 15497697
   Note: Canalicular excretion of biliary constituents is the rate-limiting step of bile formation since biliary constituents are excreted against high concentration gradients into bile. ABC transporters on the canalicular membrane (facing bile) export drugs into the bile. Overlapping substrate specificities between the uptake transporters (OATP family) ; efflux transporters (MRP family) make the vectorial transport of organic anions highly efficient. Similar transport systems also are present in the intestine, renal tubules, ; endothelial cells of the brain capillaries. Further, ABCB1 has been shown t

331. oxidation of simvastatin to 6-exomethylene lactone form (6MSMVhep), EC 1.14.13.-, 1.14.14.1
   Oxygen + H+ + NADPH + simvastatin lactone form -> 2 H2O + NADP+ + 6'-exomethylene-simvastatin-lactone form  (endoplasmic reticulum)
   Genes: CYP3A4 or CYP3A5 or CYP2C8 or CYP2D6
   Evidence: PMID 9321523, 9804052, 1976071, 1971563, 15998357, 9217719, 16388406, 20962060
   Note: CYP3A4 exhibited higher affinity (> 3 fold) for Simvastatin than CYP3A5 (PMID: 9321523). Both the lactone ; acid forms of simvastatin ; its close structural analogue lovastatin markedly inhibited CYP2C8 activity (PMID: 15998357). CYP2D6 gene product may also metabolize simvastatin (PMID: 9217719). Additionally, bacterial CYP102A1 has been shown to produce human simvastatin ; lovastatin metabolites like 6beta-hydroxy ; 6-exomethylene metabolites (PMID: 20962060). One water molecule added to product side for element balance.

332. oxidation of 6-exomethylene simvastatin to 6-beta-hydroxy carboxy simvastatin lactone form (6CSMVhep), EC 1.14.13.-, 1.14.14.1
   2 Oxygen + NADPH + 6'-exomethylene-simvastatin-lactone form -> NADP+ + Hydrogen Peroxide + 6'-beta-carboxy-simvastatin-lactone form  (endoplasmic reticulum)
   Genes: CYP3A4 or CYP3A5 or CYP2C8 or CYP2D6
   Evidence: PMID 9321523, 9804052, 1976071, 1971563, 15998357, 9217719, 16388406, 20962060
   Note: CYP3A4 exhibited higher affinity (> 3 fold) for Simvastatin than CYP3A5 (PMID: 9321523). Both the lactone ; acid forms of simvastatin ; its close structural analogue lovastatin markedly inhibited CYP2C8 activity (PMID: 15998357). CYP2D6 gene product may also metabolize simvastatin (PMID: 9217719). Additionally, bacterial CYP102A1 has been shown to produce human simvastatin ; lovastatin metabolites like 6beta-hydroxy ; 6-exomethylene metabolites (PMID: 20962060). One oxygen to substrate, ; h2o2 & proton added to product sdie for element & charge balance.

333. 6CSMVitr
   6'-beta-carboxy-simvastatin-lactone form [cytosol] <-> 6'-beta-carboxy-simvastatin-lactone form [endoplasmic reticulum]

334. oxidation of 6-exomethylene simvastatin to 6-beta-hydroxy methyl simvastatin (6HMSMVhep), EC 1.14.13.-, 1.14.14.1
   H2O + Oxygen + H+ + NADPH + 6'-exomethylene-simvastatin-lactone form -> NADP+ + Hydrogen Peroxide + 6'-beta-hydroxy-methyl-simvastatin-lactone form  (endoplasmic reticulum)
   Genes: CYP3A4 or CYP3A5 or CYP2C8 or CYP2D6
   Evidence: PMID 9321523, 9804052, 1976071, 1971563, 15998357, 9217719, 16388406, 20962060
   Note: CYP3A4 exhibited higher affinity (> 3 fold) for Simvastatin than CYP3A5 (PMID: 9321523). Both the lactone ; acid forms of simvastatin ; its close structural analogue lovastatin markedly inhibited CYP2C8 activity (PMID: 15998357). CYP2D6 gene product may also metabolize simvastatin (PMID: 9217719). Additionally, bacterial CYP102A1 has been shown to produce human simvastatin ; lovastatin metabolites like 6beta-hydroxy ; 6-exomethylene metabolites (PMID: 20962060). Water molecule to substrate side & h2o2 to product side added for element balance.

335. 6HMSMVitr
   6'-beta-hydroxy-methyl-simvastatin-lactone form [cytosol] <-> 6'-beta-hydroxy-methyl-simvastatin-lactone form [endoplasmic reticulum]

336. SMVACIDitr
   simvastatin dihydroxy acid form [cytosol] <-> simvastatin dihydroxy acid form [endoplasmic reticulum]

337. glucuronidation of the open acid form of simvastatin (SMVGLUChep), EC 2.4.1.17
   Uridine-5'-Diphosphate-Glucuronate + simvastatin dihydroxy acid form -> Uridine Diphosphate + simvastatin-acyl-glucuronide  (endoplasmic reticulum)
   Genes: UGT1A1 or UGT1A3
   Evidence: PMID 11950779
   Note: The glucuronidation pathway has been confirmed in human hepatocytes for hydroxy acid forms of simvastatin, atorvastatin & cerivastatin.

338. beta-glucuronidation of simvastatin-acyl-glucuronide to simvastatin dihydroxy acid form (SMVACIDhep), EC 3.2.1.31
   H2O + simvastatin-acyl-glucuronide -> H+ + D-Glucuronate + simvastatin dihydroxy acid form  (endoplasmic reticulum)
   Genes: GUSB
   Evidence: PMID 11950779
   Note: The glucuronidation pathway has been confirmed in human hepatocytes for hydroxy acid forms of simvastatin, atorvastatin & cerivastatin. One proton added to product side for element ; charge balance.

339. spontaneous conversion of glucuronide to lactone form of simvastatin (SMVGLUCLAChep)
   simvastatin-acyl-glucuronide -> D-Glucuronate + simvastatin lactone form  (endoplasmic reticulum)
   Evidence: PMID 11950779
   Note: non-enzymatic transformtation. The glucuronidation pathway has been confirmed in human hepatocytes for hydroxy acid forms of simvastatin, atorvastatin & cerivastatin.

340. efflux of rosuvastatin by BCRP from the enterocytes into lumen (RSVATPtu)
   H2O [cytosol] + ATP [cytosol] + rosuvastatin [cytosol] -> H+ [cytosol] + ADP [cytosol] + Orthophosphate [cytosol] + rosuvastatin [extracellular space]
   Genes: ABCG2
   Evidence: PMID 23140240
   Note: Rosuvastatin is a BCRP substrate.

341. exit of rosuvastatin into hepatic vein (RSVtev)
   rosuvastatin [cytosol] <-> rosuvastatin [extracellular space]
   Evidence: PMID 11256847, 14693307
   Note: after oral administration, 90% recovered in feces unchanged ; 10% in urine. Elimination of rosuvastatin appears to be primarily via the liver; nonrenal, assumed hepatic clearance represents >70% of total plasma clearance. Nonetheless, the HPLC metabolite profiles in excreta in this trial indicated that most of the rosuvastatin dose was excreted unchanged, suggesting that metabolism is a minor route of clearance. This agrees with the results of in vitro studies indicating that rosuvastatin is not metabolized by human hepatic microsomes ; is only slowly metabolized by human hepatocytes.

342. RSVitr
   rosuvastatin [cytosol] <-> rosuvastatin [endoplasmic reticulum]

343. glucuronidation of rosuvastatin in hepatocytes (RSVGLUChc)
   2 Uridine-5'-Diphosphate-Glucuronate + rosuvastatin -> 2 Uridine Diphosphate + rosuvastatin-glucuronide  (endoplasmic reticulum)
   Evidence: PMID 14693307, 11256847, 22108655
   Note: Metabolites of rosuvastatin were, however, present in the circulation in this trial, ; 2 metabolites of rosuvastatin were identified in excreta: rosuvastatin-5S-lactone ; N-desmethyl rosuvastatin. The pharmacokinetic variables of rosuvastatin-5S-lactonean inactive metabolite of rosuvastatinhave been assessed in previous trials of rosuvastatin. Glucuronidation is an important intermediate step in formation of lactone forms of the statins.

344. spontaneous conversion to rosuvastatin-5S-lactone in hepatocytes (RSVLAChv)
   rosuvastatin-glucuronide -> 2 D-Glucuronate + rosuvastatin-5S-lactone  (endoplasmic reticulum)
   Evidence: PMID 14693307, 11256847, 22108655, 11950779, 15801541
   Note: Metabolites of rosuvastatin were, however, present in the circulation in this trial, ; 2 metabolites of rosuvastatin were identified in excreta: rosuvastatin-5S-lactone ; N-desmethyl rosuvastatin. The pharmacokinetic variables of rosuvastatin-5S-lactonean inactive metabolite of rosuvastatinhave been assessed in previous trials of rosuvastatin. Glucuronidation is an important intermediate step in formation of lactone forms of the statins.

345. RSVLACitr
   rosuvastatin-5S-lactone [cytosol] <-> rosuvastatin-5S-lactone [endoplasmic reticulum]

346. beta-glucuronidase of rosuvastatin-glucuronide in hepatocytes (RSVhc)
   2 H2O + rosuvastatin-glucuronide -> 2 H+ + 2 D-Glucuronate + rosuvastatin  (endoplasmic reticulum)
   Evidence: PMID 14693307, 11256847, 22108655, 11950779, 15801541
   Note: Metabolites of rosuvastatin were, however, present in the circulation in this trial, ; 2 metabolites of rosuvastatin were identified in excreta: rosuvastatin-5S-lactone ; N-desmethyl rosuvastatin. The pharmacokinetic variables of rosuvastatin-5S-lactonean inactive metabolite of rosuvastatinhave been assessed in previous trials of rosuvastatin. Glucuronidation is an important intermediate step in formation of lactone forms of the statins. 2 protons added to product side for element & charge balance.

347. isomerization of pravastatin to 3-alpha-iso-pravastatin in hepatocytes (3ISPVShc)
   pravastatin -> 3-alpha-iso-pravastatin  (cytosol)
   Evidence: PMID 9929499, 1680649, 11192473, 9804052
   Note: 70% of the radioactivity in pooled human urine samples was attributed to the parent drug (Singhvi et al., 1990). 3alpha-Iso-pravastatin ; 6-epi-pravastatin had the highest concentrations of all metabolites in urine (Everett et al., 1991). Non-CYP-dependent pathways for formation of the major pravastatin metabolite 3alpha-iso-pravastatin have been described.

348. isomerization of pravastatin to 6-epi-pravastatin in hepatocytes (6EPVShc)
   pravastatin -> 6-epipravastatin  (cytosol)
   Evidence: PMID 9929499, 1680649, 11192473, 9804052
   Note: 70% of the radioactivity in pooled human urine samples was attributed to the parent drug (Singhvi et al., 1990). 3alpha-Iso-pravastatin ; 6-epi-pravastatin had the highest concentrations of all metabolites in urine (Everett et al., 1991). Non-CYP-dependent pathways for formation of the major pravastatin metabolite 3alpha-iso-pravastatin have been described.

349. pravastatin efflux into lumen for excretion into feces (PVSATPtu)
   H2O [cytosol] + ATP [cytosol] + pravastatin [cytosol] -> H+ [cytosol] + ADP [cytosol] + Orthophosphate [cytosol] + pravastatin [extracellular space]
   Genes: ABCC2 or ABCG2
   Evidence: PMID 17177112
   Note: MRP2 is expressed in the apical (canalicular) membrane of hepatocytes, in the apical membrane of the proximal tubule of the kidney, ; in the apical membrane of enterocytes in the duodenum ; jejunum. MRP2 may thus reduce the gastrointestinal absorption ; facilitate the biliary ; renal excretion of its substrate drugs. MRP2. BCRP is also expressed in the small intestine, where it may reduce pravastatin absorption.

350. uptake of pravastatin by enterocytes via proton coupled mechanism (PVSHtu)
   H+ [extracellular space] + pravastatin [extracellular space] <-> H+ [cytosol] + pravastatin [cytosol]
   Evidence: PMID 11192473, 1680649
   Note: a fraction of the intact drug passes through the small intestine at the proximal region, probably via a proton soupled carrier mediated transport, identity of the transport protein remains unknown.

351. pravastatin exit into portal blood (PVStep)
   pravastatin [cytosol] <-> pravastatin [extracellular space]
   Evidence: PMID 11192473
   Note: transporter not identified, based on physiological evidence

352. PVSitr
   pravastatin [cytosol] <-> pravastatin [endoplasmic reticulum]

353. conversion of pravastatin to 3-alpha-5-beta-dihydroxy pravastatin in entercoytes (35DHPVShc), EC 1.14.13.-
   2 Oxygen + H+ + 2 NADPH + pravastatin -> 2 H2O + 2 NADP+ + 3'-alpha,5'beta-dihydroxy-pravastatin / 3'-alpha5'beta6'beta-trihydroxy pravastatin  (endoplasmic reticulum)
   Genes: CYP3A4
   Evidence: PMID 9929499, 1680649, 9804052, 11192473
   Note: CYP3A4 is involved in formation of hydroxy metabolites. Pravastatin yielded 12 different metabolites in urine, when administered orally. One proton added to the product side for element ; charge balancing.

354. oxidation of pravastatin to 3-hydroxy pravastatin in hepatocytes (3HPVShc), EC 1.14.13.-, 1.14.13.30
   Oxygen + H+ + NADPH + pravastatin -> H2O + NADP+ + 3'-S-hydroxy-pravastatin  (endoplasmic reticulum)
   Genes: CYP3A4 or (CYP4F3 or CYP4F2)
   Evidence: PMID 9929499, 1680649, 9804052, 11192473
   Note: CYP3A4 is involved in formation of hydroxy metabolites. Pravastatin yielded 12 different metabolites in urine, when administered orally. Alternatively, omega oxidation of pravastatin yields the same product.

355. glucuronidation of pravastatin in hepatocytes (PVSGLUChc)
   Uridine-5'-Diphosphate-Glucuronate + pravastatin -> H+ + Uridine Diphosphate + pravastatin glucuronide  (endoplasmic reticulum)
   Evidence: PMID 1680649, 11950779
   Note: glucuronidation has been described for simvastatin, atorvastatin & cerivastatin (PMID: 11950779). However, glucuronidated derivative of pravastatin has been detected in urine ; possible pathway proposed. One proton added to the product side for element ; charge balancing.

356. PVSGLUCitr
   pravastatin glucuronide [endoplasmic reticulum] <-> pravastatin glucuronide [cytosol]

357. efflux of pravastatin glucuronide into bile (PVSGLUCteb)
   H2O [cytosol] + ATP [cytosol] + pravastatin glucuronide [cytosol] -> H+ [cytosol] + ADP [cytosol] + Orthophosphate [cytosol] + pravastatin glucuronide [extracellular space]
   Genes: ABCC2 or ABCG2 or ABCB11
   Evidence: PMID 16714062, 17177112
   Note: in contrast to the transporters for exit into hepatic vein not being identified, biliary transporters has been characterized. MRP2, BCRP & BSEP are involved in pravastatin & its metabolites transport into bile.

358. exit of pravastatin glucuronide into hepatic vein (PVSGLUCtev)
   pravastatin glucuronide [cytosol] <-> pravastatin glucuronide [extracellular space]
   Evidence: PMID 1680649, 11192473, 9804052, 16714062, 18563955
   Note: 12 different pravastatin metabolites has been detected in urine in case of humans, after oral administration of pravastatin. However, for this statin, both urine ; biliary excretion exists. Additionally, pravastatin undergoes extensive enterohepatic circulation, when exit is through biliary route.

359. formation of triol metabolite of pravastatin in hepatocytes (TRIPVShc), EC 1.14.13.-
   2 Oxygen + 2 H+ + 2 NADPH + pravastatin -> 2 NADP+ + Hydrogen Peroxide + triol metabolite of pravastatin  (endoplasmic reticulum)
   Genes: CYP3A4
   Evidence: PMID 9929499, 1680649, 9804052, 11192474
   Note: CYP3A4 is involved in formation of hydroxy metabolites. Pravastatin yielded 12 different metabolites in urine, when administered orally. H2o2 added to product side for element balancing.

360. oxidation of triol metabolite to 3-keto-5,6,-dihydroxy-pravastatin in hepatocytes (56DHPVShc), EC 1.14.13.-
   Oxygen + H+ + NADPH + triol metabolite of pravastatin -> 2 H2O + NADP+ + 3-keto-5,6,-dihydroxy-pravastatin  (endoplasmic reticulum)
   Genes: CYP3A4
   Evidence: PMID 9929499, 1680649, 9804052, 11192474
   Note: CYP3A4 is involved in formation of hydroxy metabolites. Pravastatin yielded 12 different metabolites in urine, when administered orally. Two water molecules added to product side for element balancing.

361. 56DHPVSitr
   3-keto-5,6,-dihydroxy-pravastatin [endoplasmic reticulum] <-> 3-keto-5,6,-dihydroxy-pravastatin [cytosol]

362. efflux of 3-keto-5,6,-dihydroxy-pravastatin into bile (56DHPVSteb)
   H2O [cytosol] + ATP [cytosol] + 3-keto-5,6,-dihydroxy-pravastatin [cytosol] -> H+ [cytosol] + ADP [cytosol] + Orthophosphate [cytosol] + 3-keto-5,6,-dihydroxy-pravastatin [extracellular space]
   Genes: ABCC2 or ABCG2 or ABCB11
   Evidence: PMID 16714062, 17177112
   Note: in contrast to the transporters for exit into hepatic vein not being identified, biliary transporters has been characterized. MRP2, BCRP & BSEP are involved in pravastatin & its metabolites transport into bile.

363. exit of 3-keto-5,6,-dihydroxy-pravastatin into hepatic vein (56DHPVStev)
   3-keto-5,6,-dihydroxy-pravastatin [cytosol] <-> 3-keto-5,6,-dihydroxy-pravastatin [extracellular space]
   Evidence: PMID 1680649, 11192473, 9804052, 16714062, 18563955
   Note: 12 different pravastatin metabolites has been detected in urine in case of humans, after oral administration of pravastatin. However, for this statin, both urine ; biliary excretion exists. Additionally, pravastatin undergoes extensive enterohepatic circulation, when exit is through biliary route.

364. TRIPVSitr
   triol metabolite of pravastatin [endoplasmic reticulum] <-> triol metabolite of pravastatin [cytosol]

365. efflux of triol metabolite of pravastatin into bile (TRIPVSteb)
   H2O [cytosol] + ATP [cytosol] + triol metabolite of pravastatin [cytosol] -> H+ [cytosol] + ADP [cytosol] + Orthophosphate [cytosol] + triol metabolite of pravastatin [extracellular space]
   Genes: ABCC2 or ABCG2 or ABCB11
   Evidence: PMID 16714062, 17177112
   Note: in contrast to the transporters for exit into hepatic vein not being identified, biliary transporters has been characterized. MRP2, BCRP & BSEP are involved in pravastatin & its metabolites transport into bile.

366. exit of triol metabolite of pravastatin into hepatic vein (TRIPVStev)
   triol metabolite of pravastatin [cytosol] <-> triol metabolite of pravastatin [extracellular space]
   Evidence: PMID 1680649, 11192473, 9804052, 16714062, 18563955
   Note: 12 different pravastatin metabolites has been detected in urine in case of humans, after oral administration of pravastatin. However, for this statin, both urine ; biliary excretion exists. Additionally, pravastatin undergoes extensive enterohepatic circulation, when exit is through biliary route.

367. efflux of pitavastatin by BCRP from the enterocytes into lumen (PTVSTATPtu)
   H2O [cytosol] + ATP [cytosol] + pitavastatin [cytosol] -> H+ [cytosol] + ADP [cytosol] + Orthophosphate [cytosol] + pitavastatin [extracellular space]
   Genes: ABCG2
   Evidence: PMID 23140240
   Note: Pitavastatin is a BCRP substrate.

368. efflux of pitavastatin from enterocytes into portal blood (PTVSTtep)
   pitavastatin [cytosol] <-> pitavastatin [extracellular space]
   Evidence: PMID 17721009, 17657716, 17086094
   Note: Among clinically available statins, pravastatin ; rosuvastatin, have been categorized as hydrophilic statins; other statins are lipophilic. Pitavastatin is lipophilic, hence, diffusion reaction is added.

369. PTVSTitr
   pitavastatin [cytosol] <-> pitavastatin [endoplasmic reticulum]

370. glucuronidation of pitavastatin in hepatocytes (PTVSTGLUChc), EC 2.4.1.17
   2 Uridine-5'-Diphosphate-Glucuronate + pitavastatin -> 2 Uridine Diphosphate + pitavastatin-glucuronide  (endoplasmic reticulum)
   Genes: UGT1A1 or UGT1A3 or UGT2B7 or UGT1A4 or UGT1A6
   Evidence: PMID 12519692, 15801541, 11950779
   Note: The formation of acyl glucuronides is a major metabolic pathway for many compounds containing a carboxylic acid (Faed 1984). These acyl glucuronides can undergo hydrolysis ; are capable of reacting with protein nucleophiles to form covalent adducts (Ding et al. 1995). On the other h;, the characteristic migration of the acyl group, which occurs in ester-type glucuronides, was not observed in the metabolism of pitavastatin (Kojima et al. 1999a). These findings implied that the elimination of pitavastatin acyl glucuronides to its lactone form was rapid, indicating the covalent adducts might be n

371. spontaneous conversion of glucuronide to lactone form of pitavastatin in hepatocytes (PTVSTLAChc)
   pitavastatin-glucuronide -> 2 D-Glucuronate + pitavastatin-lactone  (endoplasmic reticulum)
   Evidence: PMID 12519692, 15801541, 11950779
   Note: The formation of acyl glucuronides is a major metabolic pathway for many compounds containing a carboxylic acid (Faed 1984). These acyl glucuronides can undergo hydrolysis ; are capable of reacting with protein nucleophiles to form covalent adducts (Ding et al. 1995). On the other h;, the characteristic migration of the acyl group, which occurs in ester-type glucuronides, was not observed in the metabolism of pitavastatin (Kojima et al. 1999a). These findings implied that the elimination of pitavastatin acyl glucuronides to its lactone form was rapid, indicating the covalent adducts might be n

372. hydrolysis of latone to free acid form of pitavastatin in hepatocytes (PTVSThc), EC 3.1.1.2
   2 H2O + pitavastatin-lactone -> 2 H+ + pitavastatin  (endoplasmic reticulum)
   Genes: PON3
   Evidence: PMID 12519692, 15801541, 11950779
   Note: The formation of acyl glucuronides is a major metabolic pathway for many compounds containing a carboxylic acid (Faed 1984). These acyl glucuronides can undergo hydrolysis ; are capable of reacting with protein nucleophiles to form covalent adducts (Ding et al. 1995). On the other h;, the characteristic migration of the acyl group, which occurs in ester-type glucuronides, was not observed in the metabolism of pitavastatin (Kojima et al. 1999a). These findings implied that the elimination of pitavastatin acyl glucuronides to its lactone form was rapid, indicating the covalent adducts might be n

373. oxidation of pitavastatin to pitavastatin-M13 in hepatocytes (PTVSTM13hr), EC 1.14.13.-, 1.14.14.1
   2 Oxygen + H+ + NADPH + pitavastatin -> NADP+ + Hydrogen Peroxide + pitavastatin-M13  (endoplasmic reticulum)
   Genes: CYP2C9 or CYP2C8
   Evidence: PMID 12519692, 10077432
   Note: CYP3A4 catalysed the metabolism of pitavastatin lactone ; the formation of M-3 was predominant. CYP2D6 was also capable of catalysing the formation of M-13. One oxygen addition ; replacement of water with h2o2 was done for element balance.

374. PTVSTM13itr
   pitavastatin-M13 [endoplasmic reticulum] <-> pitavastatin-M13 [cytosol]

375. PTVSTM13te
   pitavastatin-M13 [cytosol] <-> pitavastatin-M13 [extracellular space]

376. oxidation of pitavastatin to pitavastatin-M3 in hepatocytes (PTVSTM3hc), EC 1.14.13.-
   Oxygen + pitavastatin -> 2 H2O + pitavastatin-M3  (endoplasmic reticulum)
   Genes: CYP3A4
   Evidence: PMID 12519692, 10077432
   Note: CYP3A4 catalysed the metabolism of pitavastatin lactone ; the formation of M-3 was predominant. CYP2D6 was also capable of catalysing the formation of M-13. One more water molecule added to product side for element balance.

377. PTVSTM3itr
   pitavastatin-M3 [cytosol] <-> pitavastatin-M3 [endoplasmic reticulum]

378. PTVSTLACitr
   pitavastatin-lactone [endoplasmic reticulum] <-> pitavastatin-lactone [cytosol]

379. exit of pravastatin-lactone into hepatic vein (PTVSTLACtev)
   pitavastatin-lactone [cytosol] <-> pitavastatin-lactone [extracellular space]
   Evidence: PMID 12519692, 22356292
   Note: Following a single oral dose of pitavastatin, a mean of 15% (parent compound ; metabolites) of the dose was excreted in the urine, ; a mean of 79% of the dose was excreted in the faeces. The lactone form of pitavastatin, which can be reversibly converted to the parent drug, is found as a major metabolite in plasma following oral administration in animals ; human (Fujino et al. 1999b, Kojima et al. 1999b). This suggests that pitavastatin ; pitavastatin lactone coexist at equilibrium in blood after administration of the drug.

380. uptake of torasemide into hepatocytes via OAT1 (TMDOATthc)
   2-Oxoglutarate [cytosol] + Sodium [extracellular space] + Torasemide [extracellular space] <-> Sodium [cytosol] + 2-Oxoglutarate [extracellular space] + Torasemide [cytosol]
   Genes: SLC22A6
   Evidence: PMID 15039295, 16934049, 15592327, 10919840
   Note: OAT1 plays a major role in the renal secretion of preferentially hydrophilic organic anions such as endogenous metabolites, xenobiotics, ; drugs. Located on the basolateral side of the proximal tubule cells, it mediates the uptake of these compounds into the cells against a negative membrane potential ; in exchange for the Krebs cycle intermediate a-ketoglutarate. Consequently, it is held responsible for the nephrotoxicity of some substances like the endogenous uremic toxins, antiviral drugs, ; cephaloridines , as well as the mycotoxin ochratoxin A. Besides kidneys, OAT1 was also detected in o

381. uptake of torasemide into enterocytes via diffusion (TMDtd)
   Torasemide [extracellular space] <-> Torasemide [cytosol]
   Note: No specific intestinal transporter for Torasemide has been identified.

382. TMDitr
   Torasemide [cytosol] <-> Torasemide [endoplasmic reticulum]

383. tolyl methylhydroxylation of torasemide in hepatocytes (TMDM1hr), EC 1.14.13.-
   Oxygen + H+ + NADPH + Torasemide -> H2O + NADP+ + Torasemide-M1  (endoplasmic reticulum)
   Genes: CYP2C9
   Evidence: PMID 7891318, 9474471, 15592327, 16969365, 19442083
   Note: We demonstrate that CYP2C9 is solely responsible for torsemide tolyl methyihydroxylation in human liver microsomes. Torasemide undergoes extensive hepatic metabolism. Hydroxylation of the methyl group of the phenyl ring results in metabolite M1 which is further metabolised by oxidation to the carboxylic acid, metabolite M5. Renal excretion is the primary elimination pathway for the metabolite. In individuals with normal renal function, approximately 10% of the dose is excreted as M1 ; about 44% as M5, respectively. A parallel pathway to the formation of M1 is hydroxylation of the phenyl ring, 

384. oxidation of torasemide-M1 to M5 in hepatocytes (TMDM5hr), EC 1.14.13.-
   Oxygen + Torasemide-M1 -> H2O + H+ + Torasemide-M5  (endoplasmic reticulum)
   Genes: CYP2C9
   Evidence: PMID 7891318, 9474471, 15592327, 16969365, 19442083
   Note: We demonstrate that CYP2C9 is solely responsible for torsemide tolyl methyihydroxylation in human liver microsomes. Torasemide undergoes extensive hepatic metabolism. Hydroxylation of the methyl group of the phenyl ring results in metabolite M1 which is further metabolised by oxidation to the carboxylic acid, metabolite M5. Renal excretion is the primary elimination pathway for the metabolite. In individuals with normal renal function, approximately 10% of the dose is excreted as M1 ; about 44% as M5, respectively. A parallel pathway to the formation of M1 is hydroxylation of the phenyl ring, 

385. TMDM5itr
   Torasemide-M5 [cytosol] <-> Torasemide-M5 [endoplasmic reticulum]

386. TMDM1itr
   Torasemide-M1 [endoplasmic reticulum] <-> Torasemide-M1 [cytosol]

387. hydroxylation of torasemide to torasemide-M3 in hepatocytes (TMDM3hr)
   Oxygen + H+ + NADPH + Torasemide -> H2O + NADP+ + Torasemide-M3  (endoplasmic reticulum)
   Evidence: PMID 7891318, 9474471, 15592327, 16969365, 19442083
   Note: We demonstrate that CYP2C9 is solely responsible for torsemide tolyl methyihydroxylation in human liver microsomes. Torasemide undergoes extensive hepatic metabolism. Hydroxylation of the methyl group of the phenyl ring results in metabolite M1 which is further metabolised by oxidation to the carboxylic acid, metabolite M5. Renal excretion is the primary elimination pathway for the metabolite. In individuals with normal renal function, approximately 10% of the dose is excreted as M1 ; about 44% as M5, respectively. A parallel pathway to the formation of M1 is hydroxylation of the phenyl ring, 

388. TMDM3itr
   Torasemide-M3 [cytosol] <-> Torasemide-M3 [endoplasmic reticulum]

389. efflux of losartan by P-gp from the enterocytes into lumen (LSTNtu), EC 3.6.3.44
   H2O [cytosol] + ATP [cytosol] + Losartan [cytosol] -> H+ [cytosol] + ADP [cytosol] + Orthophosphate [cytosol] + Losartan [extracellular space]
   Genes: ABCB1
   Evidence: PMID 20103563
   Note: losartan is a P-gp substrate.

390. uptake of losartan via diffusion into enterocytes (LSTNtd)
   Losartan [extracellular space] <-> Losartan [cytosol]
   Evidence: PMID 10725273, 18824524
   Note: diffusion reaction has been assumed since no conclusive evidence of a specific transport protein exists. Pgp has been shown to act as an efflux transporter in CaCo2 cells for losartan alone but not for its active metabolite losartan-1374. No PEPT1-specific uptake of valsartan ; losartan was found in HeLa cells.

391. LSTNitr
   Losartan [cytosol] <-> Losartan [endoplasmic reticulum]

392. oxidation of losartan to active metabolite EXP3174 (M6) in hepatocytes (LST4EXPhr), EC 1.14.13.-
   Oxygen + Losartan -> H2O + H+ + Losartan-E3174/ losartan-M6  (endoplasmic reticulum)
   Genes: CYP2C9 or CYP3A4
   Evidence: PMID 16029066, 7736913, 1352222, 8529329, 7736926, 11408373
   Note: After oral administration, approximately 14% of a losartan dose is converted to E 3174. The E 3174 metabolite of losartan is 10- to 40-fold more potent that its parent compound ; most of the pharmacological activity of losartan relates to this metabolite. Five minor metabolites of losartan exist that exhibit much less activity than the parent compound. CYP2C9 acts at physiological concentration ,where as, CYP3A4 at supra-physiological concentration. One proton added to product side for element & charge balance.

393. glucuronidation of losartan-M6 to losartan-M4 in hepatocytes (LSTNM4hr)
   Uridine-5'-Diphosphate-Glucuronate + Losartan-E3174/ losartan-M6 -> Uridine Diphosphate + Losartan-M4 (glucuronide derivative)  (endoplasmic reticulum)
   Evidence: PMID 16029066, 1352222, 18378273
   Note: Stearns et al compared the metabolism of losartan across different species. Human liver microsomes yieled 6 metabolites (i.e., M1, M2, M4, M5, M6, & M7). the amount of M7 was the highest. Alternatively, Alonen et al identified one more gluduronidated derivative, i.e., losartan-N1-glucuronide. Main glucuronidating enzymes detected in liver: UGT1A1, 1A3, 1A4, 1A7, 1A8, 1A9, 1A10, 2B7, & 2B17 (for N2-glucuronides).